One carbon pool by folate in Limosilactobacillus reuteri
Subsystem of Lactobacillus reuteri strain 105d (Tjmoutinho/Lactobacillus), a genome-scale metabolic model of Limosilactobacillus reuteri. It holds 11 reactions and 9 genes.
The model file names no subsystems; reactions are grouped by the subsystem or pathway that their identifiers have in BiGG, VMH, KEGG or MetaCyc, so a group may be only a fragment of its pathway.

1. 5-methyltetrahydrofolate:NADP+ oxidoreductase, EC 1.5.1.20
   NADP + 5-Methyltetrahydrofolate ⇌ NADPH + H+ + 5-10-Methylenetetrahydrofolate  (cytosol)
   Genes: 1598_._343_._peg_._337

2. 5,10-methylenetetrahydrofolate:NADP+ oxidoreductase, EC 1.5.1.5
   NADP + 5-10-Methylenetetrahydrofolate ⇌ NADPH + 5-10-Methenyltetrahydrofolate  (cytosol)
   Genes: (1598_._343_._peg_._2000 or 1598_._343_._peg_._338 or 1598_._343_._peg_._339) and (1598_._343_._peg_._2000 or 1598_._343_._peg_._338 or 1598_._343_._peg_._339)

3. 5,10-Methenyltetrahydrofolate 5-hydrolase(decyclizing), EC 3.5.4.9
   H2O + 5-10-Methenyltetrahydrofolate ⇌ H+ + 10-Formyltetrahydrofolate  (cytosol)
   Genes: 1598_._343_._peg_._1027 or ((1598_._343_._peg_._2000 or 1598_._343_._peg_._338 or 1598_._343_._peg_._339) and (1598_._343_._peg_._2000 or 1598_._343_._peg_._338 or 1598_._343_._peg_._339))

4. Formate:tetrahydrofolate ligase (ADP-forming), EC 6.3.4.3
   ATP + Formate + Tetrahydrofolate ⇌ ADP + Phosphate + 10-Formyltetrahydrofolate  (cytosol)
   Genes: 1598_._343_._peg_._1027

5. rxn03005, EC 2.1.2.2
   2 H+ + Tetrahydrofolate + N-Formyl-GAR ⇌ H2O + 5-10-Methenyltetrahydrofolate + GAR  (cytosol)
   Genes: 1598_._343_._peg_._1009

6. S-Aminomethyldihydrolipoylprotein:(6S)-tetrahydrofolate aminomethyltransferase (ammonia-forming), EC 2.1.2.10
   H2O + 5-10-Methenyltetrahydrofolate ⇌ H+ + 5-Formyltetrahydrofolate  (cytosol)
   Genes: 1598_._343_._peg_._1009

7. 5-Formyltetrahydrofolate:L-glutamate N-formiminotransferase, EC 2.1.2.5
   L-Glutamate + 5-Formyltetrahydrofolate ⇌ H+ + Tetrahydrofolate + N-Formyl-L-glutamate  (cytosol)
   Genes: 1598_._343_._peg_._2012

8. 5,6,7,8-Tetrahydrofolate:NADP+ oxidoreductase, EC 1.5.1.3
   NADP + Tetrahydrofolate ⇌ NADPH + H+ + Dihydrofolate  (cytosol)
   Genes: 1598_._343_._peg_._660

9. Dihydrofolate:NADP+ oxidoreductase, EC 1.5.1.3
   NADP + Dihydrofolate ⇌ NADPH + H+ + Folate  (cytosol)
   Genes: 1598_._343_._peg_._660

10. 5-Formyltetrahydrofolate cyclo-ligase (ADP-forming), EC 6.3.3.2
   ATP + 5-Formyltetrahydrofolate → ADP + Phosphate + 5-10-Methenyltetrahydrofolate  (cytosol)
   Genes: 1598_._343_._peg_._2174

11. 5-methyltetrahydrofolate:NAD+ oxidoreductase, EC 1.5.1.20
   NAD + 5-Methyltetrahydrofolate ⇌ NADH + H+ + 5-10-Methylenetetrahydrofolate  (cytosol)
   Genes: 1598_._343_._peg_._337